A KEGG organism pathway
Organism: Verminephrobacter eiseniae (Prokaryotes > Bacteria > Betaproteobacteria > Verminephrobacter) (part 1 of 2)
The steps and any description are KEGG's general ones. This genome's genes are matched to them by orthology.

Reaction sequence 1
1) Pyruvate <=> (S)-2-Acetolactate. (S)-2-Acetolactate + CO2 <=> 2 Pyruvate (R00226, EC 2.2.1.6). Catalysed by acetolactate synthase I/II/III large subunit: Veis_0339, Veis_0789, Veis_0790, Veis_1745, Veis_1933, Veis_4212, Veis_4509; acetolactate synthase I/III small subunit: Veis_1746.
2) (S)-2-Acetolactate <=> 3-Hydroxy-3-methyl-2-oxobutanoic acid (R05071, EC 1.1.1.86). Catalysed by ketol-acid reductoisomerase: Veis_1747.
3) 3-Hydroxy-3-methyl-2-oxobutanoic acid <=> (R)-2,3-Dihydroxy-3-methylbutanoate. (R)-2,3-Dihydroxy-3-methylbutanoate + NADP+ <=> 3-Hydroxy-3-methyl-2-oxobutanoic acid + NADPH + H+ (R04440, EC 1.1.1.86). Catalysed by ketol-acid reductoisomerase: Veis_1747.
* Alternative to steps 2-3: (S)-2-Acetolactate => (R)-2,3-Dihydroxy-3-methylbutanoate. (R)-2,3-Dihydroxy-3-methylbutanoate + NADP+ <=> (S)-2-Acetolactate + NADPH + H+ (R04439, EC 1.1.1.86). Catalysed by ketol-acid reductoisomerase: Veis_1747.
4) (R)-2,3-Dihydroxy-3-methylbutanoate <=> 3-Methyl-2-oxobutanoic acid. (R)-2,3-Dihydroxy-3-methylbutanoate <=> 3-Methyl-2-oxobutanoic acid + H2O (R04441, EC 4.2.1.9). Catalysed by dihydroxy-acid dehydratase: Veis_3222, Veis_4523.
5) 3-Methyl-2-oxobutanoic acid <=> L-Valine. L-Valine + 2-Oxoglutarate <=> 3-Methyl-2-oxobutanoic acid + L-Glutamate (R01214, EC 2.6.1.42). Catalysed by branched-chain amino acid aminotransferase: Veis_2475.
6) New starting compound: 2-Oxobutanoate <=> (S)-2-Aceto-2-hydroxybutanoate. Pyruvate + 2-Oxobutanoate <=> (S)-2-Aceto-2-hydroxybutanoate + CO2 (R08648, EC 2.2.1.6). Catalysed by acetolactate synthase I/II/III large subunit: Veis_0339, Veis_0789, Veis_0790, Veis_1745, Veis_1933, Veis_4212, Veis_4509; acetolactate synthase I/III small subunit: Veis_1746.
7) (S)-2-Aceto-2-hydroxybutanoate <=> (R)-3-Hydroxy-3-methyl-2-oxopentanoate (R05069, EC 1.1.1.86). Catalysed by ketol-acid reductoisomerase: Veis_1747.
8) (R)-3-Hydroxy-3-methyl-2-oxopentanoate <=> (R)-2,3-Dihydroxy-3-methylpentanoate. (R)-2,3-Dihydroxy-3-methylpentanoate + NADP+ <=> (R)-3-Hydroxy-3-methyl-2-oxopentanoate + NADPH + H+ (R05068, EC 1.1.1.86). Catalysed by ketol-acid reductoisomerase: Veis_1747.
9) (R)-2,3-Dihydroxy-3-methylpentanoate <=> (S)-3-Methyl-2-oxopentanoic acid. (R)-2,3-Dihydroxy-3-methylpentanoate <=> (S)-3-Methyl-2-oxopentanoic acid + H2O (R05070, EC 4.2.1.9). Catalysed by dihydroxy-acid dehydratase: Veis_3222, Veis_4523.
10) (S)-3-Methyl-2-oxopentanoic acid <=> L-Isoleucine. L-Isoleucine + 2-Oxoglutarate <=> (S)-3-Methyl-2-oxopentanoic acid + L-Glutamate (R02199, EC 2.6.1.42). Catalysed by branched-chain amino acid aminotransferase: Veis_2475.

Reaction sequence 2
1) L-Glutamate <=> L-Glutamyl-tRNA(Glu). tRNA(Glu) + L-Glutamate + ATP <=> L-Glutamyl-tRNA(Glu) + Diphosphate + AMP (R05578, EC 6.1.1.17). Catalysed by glutamyl-tRNA synthetase: Veis_3370.
2) L-Glutamyl-tRNA(Glu) <=> (S)-4-Amino-5-oxopentanoate. L-Glutamyl-tRNA(Glu) + NADPH + H+ <=> (S)-4-Amino-5-oxopentanoate + tRNA(Glu) + NADP+ (R04109, EC 1.2.1.70). Catalysed by glutamyl-tRNA reductase: Veis_1553.
3) (S)-4-Amino-5-oxopentanoate <=> 5-Aminolevulinate. 5-Aminolevulinate <=> (S)-4-Amino-5-oxopentanoate (R02272, EC 5.4.3.8). Catalysed by glutamate-1-semialdehyde 2,1-aminomutase: Veis_3024, Veis_4123.
4) 5-Aminolevulinate <=> Porphobilinogen. 2 5-Aminolevulinate <=> Porphobilinogen + 2 H2O (R00036, EC 4.2.1.24). Catalysed by porphobilinogen synthase: Veis_0388.
5) Porphobilinogen <=> Hydroxymethylbilane. 4 Porphobilinogen + H2O <=> Hydroxymethylbilane + 4 Ammonia (R00084, EC 2.5.1.61). Catalysed by hydroxymethylbilane synthase: Veis_1040.
6) Hydroxymethylbilane <=> Uroporphyrinogen III. Hydroxymethylbilane <=> Uroporphyrinogen III + H2O (R03165, EC 4.2.1.75). Catalysed by uroporphyrinogen-III synthase: Veis_1039.
7) Uroporphyrinogen III <=> Coproporphyrinogen III. Uroporphyrinogen III <=> Coproporphyrinogen III + 4 CO2 (R03197, EC 4.1.1.37). Catalysed by uroporphyrinogen decarboxylase: Veis_0010.
8) Coproporphyrinogen III <=> Protoporphyrinogen IX. Coproporphyrinogen III + Oxygen <=> Protoporphyrinogen IX + 2 CO2 + 2 H2O (R03220, EC 1.3.3.3). Catalysed by coproporphyrinogen III oxidase: Veis_4240. Alternatively: Coproporphyrinogen III + 2 S-Adenosyl-L-methionine <=> Protoporphyrinogen IX + 2 CO2 + 2 L-Methionine + 2 5'-Deoxyadenosine (R06895, EC 1.3.98.3). Catalysed by oxygen-independent coproporphyrinogen III oxidase: Veis_1162.
9) Protoporphyrinogen IX => Protoporphyrin. Protoporphyrinogen IX + 3 Acceptor <=> Protoporphyrin + 3 Reduced acceptor (R12605, EC 1.3.99.-). Catalysed by protoporphyrinogen IX oxidase: Veis_0381.
10) Protoporphyrin <=> Heme. Protoporphyrin + Fe2+ <=> Heme + 2 H+ (R00310, EC 4.98.1.1). Catalysed by protoporphyrin/coproporphyrin ferrochelatase: Veis_1574.

Reaction sequence 3
1) GTP <=> 2,5-Diamino-6-(5-phospho-D-ribosylamino)pyrimidin-4(3H)-one. GTP + 4 H2O <=> Formate + 2,5-Diamino-6-(5-phospho-D-ribosylamino)pyrimidin-4(3H)-one + 2 Orthophosphate (R00425, EC 3.5.4.25). Catalysed by 3,4-dihydroxy 2-butanone 4-phosphate synthase / GTP cyclohydrolase II: Veis_4791.
2) 2,5-Diamino-6-(5-phospho-D-ribosylamino)pyrimidin-4(3H)-one <=> 5-Amino-6-(5'-phosphoribosylamino)uracil. 2,5-Diamino-6-(5-phospho-D-ribosylamino)pyrimidin-4(3H)-one + H2O <=> 5-Amino-6-(5'-phosphoribosylamino)uracil + Ammonia (R03459, EC 3.5.4.26). Catalysed by diaminohydroxyphosphoribosylaminopyrimidine deaminase / 5-amino-6-(5-phosphoribosylamino)uracil reductase: Veis_2821.
3) 5-Amino-6-(5'-phosphoribosylamino)uracil <=> 5-Amino-6-(5'-phospho-D-ribitylamino)uracil. 5-Amino-6-(5'-phospho-D-ribitylamino)uracil + NADP+ <=> 5-Amino-6-(5'-phosphoribosylamino)uracil + NADPH + H+ (R03458, EC 1.1.1.193). Catalysed by diaminohydroxyphosphoribosylaminopyrimidine deaminase / 5-amino-6-(5-phosphoribosylamino)uracil reductase: Veis_2821.
4) 5-Amino-6-(5'-phospho-D-ribitylamino)uracil <=> 5-Amino-6-(1-D-ribitylamino)uracil. 5-Amino-6-(5'-phospho-D-ribitylamino)uracil + H2O <=> 5-Amino-6-(1-D-ribitylamino)uracil + Orthophosphate (R07280, EC 3.1.3.104). Catalysed by FMN hydrolase / 5-amino-6-(5-phospho-D-ribitylamino)uracil phosphatase: Veis_1575.
5) New starting compound: D-Ribulose 5-phosphate <=> L-3,4-Dihydroxybutan-2-one 4-phosphate. D-Ribulose 5-phosphate <=> L-3,4-Dihydroxybutan-2-one 4-phosphate + Formate (R07281, EC 4.1.99.12). Catalysed by 3,4-dihydroxy 2-butanone 4-phosphate synthase / GTP cyclohydrolase II: Veis_4791.
6) 5-Amino-6-(1-D-ribitylamino)uracil + L-3,4-Dihydroxybutan-2-one 4-phosphate <=> 6,7-Dimethyl-8-(D-ribityl)lumazine. 5-Amino-6-(1-D-ribitylamino)uracil + L-3,4-Dihydroxybutan-2-one 4-phosphate <=> 6,7-Dimethyl-8-(D-ribityl)lumazine + 2 H2O + Orthophosphate (R04457, EC 2.5.1.78). Catalysed by 6,7-dimethyl-8-ribityllumazine synthase: Veis_4792.
7) 6,7-Dimethyl-8-(D-ribityl)lumazine <=> Riboflavin. 2 6,7-Dimethyl-8-(D-ribityl)lumazine <=> Riboflavin + 5-Amino-6-(1-D-ribitylamino)uracil (R00066, EC 2.5.1.9). Catalysed by riboflavin synthase: Veis_4434.
8) Riboflavin <=> FMN. ATP + Riboflavin <=> ADP + FMN (R00549, EC 2.7.1.26). Catalysed by riboflavin kinase / FMN adenylyltransferase: Veis_2108.
9) FMN <=> FAD. ATP + FMN <=> Diphosphate + FAD (R00161, EC 2.7.7.2). Catalysed by riboflavin kinase / FMN adenylyltransferase: Veis_2108.

Reaction sequence 4 (genes listed for only part of it)
1) 5-Phospho-alpha-D-ribose 1-diphosphate <=> 1-(5-Phospho-D-ribosyl)-ATP. 1-(5-Phospho-D-ribosyl)-ATP + Diphosphate <=> ATP + 5-Phospho-alpha-D-ribose 1-diphosphate (R01071, EC 2.4.2.17). Catalysed by ATP phosphoribosyltransferase: Veis_4452; ATP phosphoribosyltransferase regulatory subunit: Veis_3163.
2) 1-(5-Phospho-D-ribosyl)-ATP <=> Phosphoribosyl-AMP. 1-(5-Phospho-D-ribosyl)-ATP + H2O <=> Phosphoribosyl-AMP + Diphosphate (R04035, EC 3.6.1.31). Catalysed by phosphoribosyl-ATP pyrophosphohydrolase: Veis_0704.
3) Phosphoribosyl-AMP <=> 5-(5-Phospho-D-ribosylaminoformimino)-1-(5-phosphoribosyl)-imidazole-4-carboxamide. Phosphoribosyl-AMP + H2O <=> 5-(5-Phospho-D-ribosylaminoformimino)-1-(5-phosphoribosyl)-imidazole-4-carboxamide (R04037, EC 3.5.4.19). Catalysed by phosphoribosyl-AMP cyclohydrolase: Veis_0705.
4) 5-(5-Phospho-D-ribosylaminoformimino)-1-(5-phosphoribosyl)-imidazole-4-carboxamide <=> N-(5'-Phospho-D-1'-ribulosylformimino)-5-amino-1-(5''-phospho-D-ribosyl)-4-imidazolecarboxamide (R04640, EC 5.3.1.16). Catalysed by phosphoribosylformimino-5-aminoimidazole carboxamide ribotide isomerase: Veis_4377.
5) N-(5'-Phospho-D-1'-ribulosylformimino)-5-amino-1-(5''-phospho-D-ribosyl)-4-imidazolecarboxamide <=> D-erythro-1-(Imidazol-4-yl)glycerol 3-phosphate. N-(5'-Phospho-D-1'-ribulosylformimino)-5-amino-1-(5''-phospho-D-ribosyl)-4-imidazolecarboxamide + L-Glutamine <=> D-erythro-1-(Imidazol-4-yl)glycerol 3-phosphate + 1-(5'-Phosphoribosyl)-5-amino-4-imidazolecarboxamide + L-Glutamate (R04558, EC 4.3.2.10). Catalysed by imidazole glycerol-phosphate synthase subunit HisF: Veis_4378, Veis_4860; imidazole glycerol-phosphate synthase subunit HisH: Veis_4376, Veis_4861.
6) D-erythro-1-(Imidazol-4-yl)glycerol 3-phosphate <=> 3-(Imidazol-4-yl)-2-oxopropyl phosphate. D-erythro-1-(Imidazol-4-yl)glycerol 3-phosphate <=> 3-(Imidazol-4-yl)-2-oxopropyl phosphate + H2O (R03457, EC 4.2.1.19). Catalysed by imidazoleglycerol-phosphate dehydratase: Veis_4375.
7) 3-(Imidazol-4-yl)-2-oxopropyl phosphate <=> L-Histidinol phosphate. L-Histidinol phosphate + 2-Oxoglutarate <=> 3-(Imidazol-4-yl)-2-oxopropyl phosphate + L-Glutamate (R03243, EC 2.6.1.9). Catalysed by histidinol-phosphate aminotransferase: Veis_4374.
8) L-Histidinol phosphate <=> L-Histidinol. Reaction R03013. No gene is listed for this step.
9) L-Histidinol <=> L-Histidinal. L-Histidinol + NAD+ <=> L-Histidinal + NADH + H+ (R03012, EC 1.1.1.23). Catalysed by histidinol dehydrogenase: Veis_0208.
10) L-Histidinal <=> L-Histidine. L-Histidinal + H2O + NAD+ <=> L-Histidine + NADH + H+ (R01163, EC 1.1.1.23). Catalysed by histidinol dehydrogenase: Veis_0208.

Reaction sequence 5
1) Phosphoenolpyruvate + D-Erythrose 4-phosphate <=> 2-Dehydro-3-deoxy-D-arabino-heptonate 7-phosphate. Phosphoenolpyruvate + D-Erythrose 4-phosphate + H2O <=> 2-Dehydro-3-deoxy-D-arabino-heptonate 7-phosphate + Orthophosphate (R01826, EC 2.5.1.54). Catalysed by 3-deoxy-7-phosphoheptulonate synthase: Veis_2189.
2) 2-Dehydro-3-deoxy-D-arabino-heptonate 7-phosphate <=> 3-Dehydroquinate. 2-Dehydro-3-deoxy-D-arabino-heptonate 7-phosphate <=> 3-Dehydroquinate + Orthophosphate (R03083, EC 4.2.3.4). Catalysed by 3-dehydroquinate synthase: Veis_0016.
3) 3-Dehydroquinate <=> 3-Dehydroshikimate. 3-Dehydroquinate <=> 3-Dehydroshikimate + H2O (R03084, EC 4.2.1.10). Catalysed by 3-dehydroquinate dehydratase II: Veis_2299.
4) 3-Dehydroshikimate <=> Shikimate. Shikimate + NADP+ <=> 3-Dehydroshikimate + NADPH + H+ (R02413, EC 1.1.1.25). Catalysed by shikimate dehydrogenase: Veis_2197.
5) Shikimate <=> Shikimate 3-phosphate. ATP + Shikimate <=> ADP + Shikimate 3-phosphate (R02412, EC 2.7.1.71). Catalysed by shikimate kinase: Veis_0013.
6) Shikimate 3-phosphate <=> 5-O-(1-Carboxyvinyl)-3-phosphoshikimate. Phosphoenolpyruvate + Shikimate 3-phosphate <=> Orthophosphate + 5-O-(1-Carboxyvinyl)-3-phosphoshikimate (R03460, EC 2.5.1.19). Catalysed by 3-phosphoshikimate 1-carboxyvinyltransferase: Veis_3123.
7) 5-O-(1-Carboxyvinyl)-3-phosphoshikimate <=> Chorismate. 5-O-(1-Carboxyvinyl)-3-phosphoshikimate <=> Chorismate + Orthophosphate (R01714, EC 4.2.3.5). Catalysed by chorismate synthase: Veis_2580.

Reaction sequence 6
1) Chorismate <=> Anthranilate. Chorismate + Ammonia <=> Anthranilate + Pyruvate + H2O (R00985, EC 4.1.3.27). Catalysed by anthranilate synthase component I: Veis_1212; anthranilate synthase component II: Veis_1211, Veis_1591. Alternatively: Chorismate + L-Glutamine <=> Anthranilate + Pyruvate + L-Glutamate (R00986, EC 4.1.3.27). Catalysed by anthranilate synthase component I: Veis_1212; anthranilate synthase component II: Veis_1211, Veis_1591.
2) Anthranilate <=> N-(5-Phospho-D-ribosyl)anthranilate. N-(5-Phospho-D-ribosyl)anthranilate + Diphosphate <=> Anthranilate + 5-Phospho-alpha-D-ribose 1-diphosphate (R01073, EC 2.4.2.18). Catalysed by anthranilate phosphoribosyltransferase: Veis_1210.
3) N-(5-Phospho-D-ribosyl)anthranilate <=> 1-(2-Carboxyphenylamino)-1-deoxy-D-ribulose 5-phosphate (R03509, EC 5.3.1.24). Catalysed by phosphoribosylanthranilate isomerase: Veis_4869.
4) 1-(2-Carboxyphenylamino)-1-deoxy-D-ribulose 5-phosphate <=> Indoleglycerol phosphate. 1-(2-Carboxyphenylamino)-1-deoxy-D-ribulose 5-phosphate <=> Indoleglycerol phosphate + CO2 + H2O (R03508, EC 4.1.1.48). Catalysed by indole-3-glycerol phosphate synthase: Veis_1209.
5) Indoleglycerol phosphate <=> L-Tryptophan. L-Serine + Indoleglycerol phosphate <=> L-Tryptophan + D-Glyceraldehyde 3-phosphate + H2O (R02722, EC 4.2.1.20). Catalysed by tryptophan synthase alpha chain: Veis_4867; tryptophan synthase beta chain: Veis_4868; tryptophan synthase beta chain: Veis_1286.

Reaction sequence 7
1) Acetyl-CoA + Oxaloacetate <=> Citrate. Citrate + CoA <=> Acetyl-CoA + H2O + Oxaloacetate (R00351, EC 2.3.3.1, 2.3.3.5). Catalysed by citrate synthase: Veis_1400, Veis_2009, Veis_4350, Veis_4677; 2-methylcitrate synthase: Veis_4451.
2) Citrate <=> cis-Aconitate. Citrate <=> cis-Aconitate + H2O (R01325, EC 4.2.1.3). Catalysed by aconitate hydratase: Veis_1342; aconitate hydratase 2 / 2-methylisocitrate dehydratase: Veis_4358.
3) cis-Aconitate <=> Isocitrate. Isocitrate <=> cis-Aconitate + H2O (R01900, EC 4.2.1.3). Catalysed by aconitate hydratase: Veis_1342; aconitate hydratase 2 / 2-methylisocitrate dehydratase: Veis_4358.
4) Isocitrate <=> Glyoxylate. Isocitrate <=> Succinate + Glyoxylate (R00479, EC 4.1.3.1). Catalysed by isocitrate/methylisocitrate lyase: Veis_3088.
5) Acetyl-CoA + Glyoxylate <=> (S)-Malate. (S)-Malate + CoA <=> Acetyl-CoA + H2O + Glyoxylate (R00472, EC 2.3.3.9). Catalysed by malate synthase: Veis_1635.
6) (S)-Malate <=> Oxaloacetate. (S)-Malate + NAD+ <=> Oxaloacetate + NADH + H+ (R00342, EC 1.1.1.37). Catalysed by malate dehydrogenase: Veis_4356.

Reaction sequence 8
1) L-Aspartate <=> 4-Phospho-L-aspartate. ATP + L-Aspartate <=> ADP + 4-Phospho-L-aspartate (R00480, EC 2.7.2.4). Catalysed by aspartate kinase: Veis_4940.
2) 4-Phospho-L-aspartate <=> L-Aspartate 4-semialdehyde. L-Aspartate 4-semialdehyde + Orthophosphate + NADP+ <=> 4-Phospho-L-aspartate + NADPH + H+ (R02291, EC 1.2.1.11). Catalysed by aspartate-semialdehyde dehydrogenase: Veis_4872.
3) L-Aspartate 4-semialdehyde <=> L-Homoserine. L-Homoserine + NAD+ <=> L-Aspartate 4-semialdehyde + NADH + H+ (R01773, EC 1.1.1.3). Catalysed by homoserine dehydrogenase: Veis_2663. Alternatively: L-Homoserine + NADP+ <=> L-Aspartate 4-semialdehyde + NADPH + H+ (R01775, EC 1.1.1.3). Catalysed by homoserine dehydrogenase: Veis_2663.
4) L-Homoserine <=> O-Phospho-L-homoserine. ATP + L-Homoserine <=> ADP + O-Phospho-L-homoserine (R01771, EC 2.7.1.39). Catalysed by homoserine kinase type II: Veis_1843.
5) O-Phospho-L-homoserine <=> L-Threonine. O-Phospho-L-homoserine + H2O <=> L-Threonine + Orthophosphate (R01466, EC 4.2.3.1). Catalysed by threonine synthase: Veis_2664.

Reaction sequence 9
1) 3-Methyl-2-oxobutanoic acid + Acetyl-CoA <=> alpha-Isopropylmalate. alpha-Isopropylmalate + CoA <=> Acetyl-CoA + 3-Methyl-2-oxobutanoic acid + H2O (R01213, EC 2.3.3.13). Catalysed by 2-isopropylmalate synthase: Veis_3626.
2) alpha-Isopropylmalate <=> (2R,3S)-3-Isopropylmalate. alpha-Isopropylmalate <=> 2-Isopropylmaleate + H2O (R03968, EC 4.2.1.33). Catalysed by 3-isopropylmalate/(R)-2-methylmalate dehydratase large subunit: Veis_1049, Veis_1910, Veis_4653; 3-isopropylmalate/(R)-2-methylmalate dehydratase small subunit: Veis_1048, Veis_1911, Veis_4656. Then: (2R,3S)-3-Isopropylmalate <=> 2-Isopropylmaleate + H2O (R04001, EC 4.2.1.33). Catalysed by 3-isopropylmalate/(R)-2-methylmalate dehydratase large subunit: Veis_1049, Veis_1910, Veis_4653; 3-isopropylmalate/(R)-2-methylmalate dehydratase small subunit: Veis_1048, Veis_1911, Veis_4656.
3) (2R,3S)-3-Isopropylmalate => 4-Methyl-2-oxopentanoate. (2R,3S)-3-Isopropylmalate + NAD+ <=> (2S)-2-Isopropyl-3-oxosuccinate + NADH + H+ (R04426, EC 1.1.1.85). Catalysed by 3-isopropylmalate dehydrogenase: Veis_1047, Veis_1349. Then: 4-Methyl-2-oxopentanoate + CO2 <=> (2S)-2-Isopropyl-3-oxosuccinate (R01652). Non-enzymatic.

Reaction sequence 10
1) D-Glucose 1-phosphate <=> dTDP-glucose. dTTP + D-Glucose 1-phosphate <=> Diphosphate + dTDP-glucose (R02328, EC 2.7.7.24). Catalysed by glucose-1-phosphate thymidylyltransferase: Veis_0696.
2) dTDP-glucose <=> dTDP-4-oxo-6-deoxy-D-glucose. dTDP-glucose <=> dTDP-4-oxo-6-deoxy-D-glucose + H2O (R06513, EC 4.2.1.46). Catalysed by dTDP-glucose 4,6-dehydratase: Veis_0698.
3) dTDP-4-oxo-6-deoxy-D-glucose <=> dTDP-4-dehydro-beta-L-rhamnose (R06514, EC 5.1.3.13). Catalysed by dTDP-4-dehydrorhamnose 3,5-epimerase: Veis_0695, Veis_4418.
4) dTDP-4-dehydro-beta-L-rhamnose <=> dTDP-L-rhamnose. dTDP-L-rhamnose + NADP+ <=> dTDP-4-dehydro-beta-L-rhamnose + NADPH + H+ (R02777, EC 1.1.1.133). Catalysed by dTDP-4-dehydrorhamnose reductase: Veis_0697.

Reaction sequence 11
1) Chorismate <=> Prephenate (R01715, EC 5.4.99.5). Catalysed by chorismate mutase / prephenate dehydratase: Veis_3121.
2) Prephenate <=> Phenylpyruvate. Prephenate <=> Phenylpyruvate + H2O + CO2 (R01373, EC 4.2.1.51). Catalysed by chorismate mutase / prephenate dehydratase: Veis_3121.
3) Phenylpyruvate <=> L-Phenylalanine. L-Phenylalanine + 2-Oxoglutarate <=> Phenylpyruvate + L-Glutamate (R00694, EC 2.6.1.1, 2.6.1.57, 2.6.1.9). Catalysed by aspartate aminotransferase: Veis_2902; histidinol-phosphate aminotransferase: Veis_4374; aromatic-amino-acid transaminase: Veis_2370.

Reaction sequence 12
1) L-Serine <=> O-Acetyl-L-serine. L-Serine + Acetyl-CoA <=> O-Acetyl-L-serine + CoA (R00586, EC 2.3.1.30). Catalysed by serine O-acetyltransferase: Veis_4258, Veis_4712.
2) O-Acetyl-L-serine + Hydrogen sulfide <=> L-Cysteine. O-Acetyl-L-serine + Hydrogen sulfide <=> L-Cysteine + Acetate (R00897, EC 2.5.1.47). Catalysed by cysteine synthase: Veis_3266.

Reaction sequence 13 (genes listed for only part of it)
1) D-Glyceraldehyde 3-phosphate + Pyruvate <=> 1-Deoxy-D-xylulose 5-phosphate. Pyruvate + D-Glyceraldehyde 3-phosphate <=> 1-Deoxy-D-xylulose 5-phosphate + CO2 (R05636, EC 2.2.1.7). Catalysed by 1-deoxy-D-xylulose-5-phosphate synthase: Veis_3283.
2) 1-Deoxy-D-xylulose 5-phosphate <=> 2-C-Methyl-D-erythritol 4-phosphate. 2-C-Methyl-D-erythritol 4-phosphate + NADP+ <=> 1-Deoxy-D-xylulose 5-phosphate + NADPH + H+ (R05688, EC 1.1.1.267). Catalysed by 1-deoxy-D-xylulose-5-phosphate reductoisomerase: Veis_1444.
3) 2-C-Methyl-D-erythritol 4-phosphate <=> 4-(Cytidine 5'-diphospho)-2-C-methyl-D-erythritol. 2-C-Methyl-D-erythritol 4-phosphate + CTP <=> 4-(Cytidine 5'-diphospho)-2-C-methyl-D-erythritol + Diphosphate (R05633, EC 2.7.7.60). Catalysed by 2-C-methyl-D-erythritol 4-phosphate cytidylyltransferase: Veis_4360.
4) 4-(Cytidine 5'-diphospho)-2-C-methyl-D-erythritol <=> 2-Phospho-4-(cytidine 5'-diphospho)-2-C-methyl-D-erythritol. 4-(Cytidine 5'-diphospho)-2-C-methyl-D-erythritol + ATP <=> 2-Phospho-4-(cytidine 5'-diphospho)-2-C-methyl-D-erythritol + ADP (R05634, EC 2.7.1.148). Catalysed by 4-diphosphocytidyl-2-C-methyl-D-erythritol kinase: Veis_0952.
5) 2-Phospho-4-(cytidine 5'-diphospho)-2-C-methyl-D-erythritol <=> 2-C-Methyl-D-erythritol 2,4-cyclodiphosphate. 2-Phospho-4-(cytidine 5'-diphospho)-2-C-methyl-D-erythritol <=> 2-C-Methyl-D-erythritol 2,4-cyclodiphosphate + CMP (R05637, EC 4.6.1.12). Catalysed by 2-C-methyl-D-erythritol 2,4-cyclodiphosphate synthase: Veis_4361.
6) 2-C-Methyl-D-erythritol 2,4-cyclodiphosphate <=> 1-Hydroxy-2-methyl-2-butenyl 4-diphosphate. 2-C-Methyl-D-erythritol 2,4-cyclodiphosphate + 2 Reduced ferredoxin <=> 1-Hydroxy-2-methyl-2-butenyl 4-diphosphate + H2O + 2 Oxidized ferredoxin (R08689, EC 1.17.7.1). Catalysed by (E)-4-hydroxy-3-methylbut-2-enyl-diphosphate synthase: Veis_0080. Alternatively: 1-Hydroxy-2-methyl-2-butenyl 4-diphosphate + H2O + Oxidized flavodoxin <=> 2-C-Methyl-D-erythritol 2,4-cyclodiphosphate + Reduced flavodoxin (R10859, EC 1.17.7.3). Catalysed by (E)-4-hydroxy-3-methylbut-2-enyl-diphosphate synthase: Veis_0080.
7) 1-Hydroxy-2-methyl-2-butenyl 4-diphosphate <=> Isopentenyl diphosphate. 1-Hydroxy-2-methyl-2-butenyl 4-diphosphate + 2 Reduced ferredoxin + 2 H+ <=> Isopentenyl diphosphate + 2 Oxidized ferredoxin + H2O (R05884, EC 1.17.7.4). Catalysed by 4-hydroxy-3-methylbut-2-en-1-yl diphosphate reductase: Veis_1652.
8) Isopentenyl diphosphate <=> Dimethylallyl diphosphate. Reaction R01123. No gene is listed for this step.

Reaction sequence 14 (genes listed for only part of it)
1) L-Aspartate <=> 4-Phospho-L-aspartate. Reaction R00480 (Veis_4940), as in step 1 of reaction sequence 8.
2) 4-Phospho-L-aspartate <=> L-Aspartate 4-semialdehyde. Reaction R02291 (Veis_4872), as in step 2 of reaction sequence 8.
3) L-Aspartate 4-semialdehyde <=> (2S,4S)-4-Hydroxy-2,3,4,5-tetrahydrodipicolinate. L-Aspartate 4-semialdehyde + Pyruvate <=> (2S,4S)-4-Hydroxy-2,3,4,5-tetrahydrodipicolinate + H2O (R10147, EC 4.3.3.7). Catalysed by 4-hydroxy-tetrahydrodipicolinate synthase: Veis_0722, Veis_1200, Veis_2368, Veis_2739, Veis_4113, Veis_4686.
4) (2S,4S)-4-Hydroxy-2,3,4,5-tetrahydrodipicolinate <=> 2,3,4,5-Tetrahydrodipicolinate. 2,3,4,5-Tetrahydrodipicolinate + NAD+ + H2O <=> (2S,4S)-4-Hydroxy-2,3,4,5-tetrahydrodipicolinate + NADH + H+ (R04198, EC 1.17.1.8). Catalysed by 4-hydroxy-tetrahydrodipicolinate reductase: Veis_1070. Alternatively: 2,3,4,5-Tetrahydrodipicolinate + NADP+ + H2O <=> (2S,4S)-4-Hydroxy-2,3,4,5-tetrahydrodipicolinate + NADPH + H+ (R04199, EC 1.17.1.8). Catalysed by 4-hydroxy-tetrahydrodipicolinate reductase: Veis_1070.
5) 2,3,4,5-Tetrahydrodipicolinate <=> LL-2,6-Diaminoheptanedioate. Reaction R07613. No gene is listed for this step.
6) LL-2,6-Diaminoheptanedioate <=> meso-2,6-Diaminoheptanedioate (R02735, EC 5.1.1.7). Catalysed by diaminopimelate epimerase: Veis_4553.
7) meso-2,6-Diaminoheptanedioate <=> L-Lysine. meso-2,6-Diaminoheptanedioate <=> L-Lysine + CO2 (R00451, EC 4.1.1.20). Catalysed by diaminopimelate decarboxylase: Veis_4766.

Reaction sequence 15 (genes listed for only part of it)
1) Chorismate <=> 4-Hydroxybenzoate. Reaction R01302. No gene is listed for this step.
2) 4-Hydroxybenzoate + all-trans-Polyprenyl diphosphate <=> 4-Hydroxy-3-polyprenylbenzoate. all-trans-Polyprenyl diphosphate + 4-Hydroxybenzoate <=> 4-Hydroxy-3-polyprenylbenzoate + Diphosphate (R05000, EC 2.5.1.39). Catalysed by 4-hydroxybenzoate polyprenyltransferase: Veis_2330.
3) 4-Hydroxy-3-polyprenylbenzoate <=> 2-Polyprenylphenol. Reaction R04985. No gene is listed for this step.
4) 2-Polyprenylphenol <=> 2-Polyprenyl-6-hydroxyphenol. Reaction R08768. No gene is listed for this step.
5) 2-Polyprenyl-6-hydroxyphenol <=> 2-Polyprenyl-6-methoxyphenol. 2-Polyprenyl-6-hydroxyphenol + S-Adenosyl-L-methionine <=> 2-Polyprenyl-6-methoxyphenol + S-Adenosyl-L-homocysteine (R08769, EC 2.1.1.222). Catalysed by 2-polyprenyl-6-hydroxyphenyl methylase / 3-demethylubiquinone-9 3-methyltransferase: Veis_3117.
6) 2-Polyprenyl-6-methoxyphenol <=> 2-Methoxy-6-all-trans-polyprenyl-1,4-benzoquinol. Reaction R12658. No gene is listed for this step.
7) 2-Methoxy-6-all-trans-polyprenyl-1,4-benzoquinol <=> 5-Methoxy-2-methyl-3-(all-trans-polyprenyl)benzene-1,4-diol. S-Adenosyl-L-methionine + 2-Methoxy-6-all-trans-polyprenyl-1,4-benzoquinol <=> S-Adenosyl-L-homocysteine + 5-Methoxy-2-methyl-3-(all-trans-polyprenyl)benzene-1,4-diol (R09737, EC 2.1.1.201). Catalysed by demethylmenaquinone methyltransferase / 2-methoxy-6-polyprenyl-1,4-benzoquinol methylase: Veis_1318.
8) 5-Methoxy-2-methyl-3-(all-trans-polyprenyl)benzene-1,4-diol <=> 3-Demethylubiquinol. 5-Methoxy-2-methyl-3-(all-trans-polyprenyl)benzene-1,4-diol + Reduced acceptor + Oxygen <=> 3-Demethylubiquinol + Acceptor + H2O (R12067, EC 1.14.99.60). Catalysed by 3-demethoxyubiquinol 3-hydroxylase: Veis_1305.
9) 3-Demethylubiquinol <=> Ubiquinol. S-Adenosyl-L-methionine + 3-Demethylubiquinol <=> S-Adenosyl-L-homocysteine + Ubiquinol (R12657, EC 2.1.1.64). Catalysed by 2-polyprenyl-6-hydroxyphenyl methylase / 3-demethylubiquinone-9 3-methyltransferase: Veis_3117.

Reaction sequence 16 (genes listed for only part of it)
1) Ammonia <=> L-Glutamine. ATP + L-Glutamate + Ammonia <=> ADP + Orthophosphate + L-Glutamine (R00253, EC 6.3.1.2). Catalysed by glutamine synthetase: Veis_0110, Veis_0825, Veis_3034, Veis_3154.
2) L-Glutamine <=> Carbamoyl phosphate. 2 ATP + L-Glutamine + HCO3- + H2O <=> 2 ADP + Orthophosphate + L-Glutamate + Carbamoyl phosphate (R00575, EC 6.3.5.5). Catalysed by carbamoyl-phosphate synthase large subunit: Veis_1147; carbamoyl-phosphate synthase small subunit: Veis_1148.
3) Carbamoyl phosphate <=> L-Citrulline. Carbamoyl phosphate + L-Ornithine <=> Orthophosphate + L-Citrulline (R01398, EC 2.1.3.3). Catalysed by ornithine carbamoyltransferase: Veis_1902.
4) L-Citrulline <=> N-(L-Arginino)succinate. ATP + L-Citrulline + L-Aspartate <=> AMP + Diphosphate + N-(L-Arginino)succinate (R01954, EC 6.3.4.5). Catalysed by argininosuccinate synthase: Veis_3461.
5) N-(L-Arginino)succinate <=> L-Arginine. N-(L-Arginino)succinate <=> Fumarate + L-Arginine (R01086, EC 4.3.2.1). Catalysed by argininosuccinate lyase: Veis_1354, Veis_1985.
6) L-Arginine <=> CO2 + Ammonia. Reaction R13308. No gene is listed for this step.

Reaction sequence 17 (genes listed for only part of it)
1) L-Valine <=> 3-Methyl-2-oxobutanoic acid. Reaction R01214 (Veis_2475), as in step 5 of reaction sequence 1.
2) 3-Methyl-2-oxobutanoic acid <=> 2-Dehydropantoate. 5,10-Methylenetetrahydrofolate + 3-Methyl-2-oxobutanoic acid + H2O <=> Tetrahydrofolate + 2-Dehydropantoate (R01226, EC 2.1.2.11). Catalysed by 3-methyl-2-oxobutanoate hydroxymethyltransferase: Veis_0028.
3) 2-Dehydropantoate <=> (R)-Pantoate. (R)-Pantoate + NADP+ <=> 2-Dehydropantoate + NADPH + H+ (R02472, EC 1.1.1.169). Catalysed by 2-dehydropantoate 2-reductase: Veis_3557, Veis_4655.
4) New starting compound: L-Aspartate <=> beta-Alanine. Reaction R00489. No gene is listed for this step.
5) (R)-Pantoate + beta-Alanine <=> Pantothenate. ATP + (R)-Pantoate + beta-Alanine <=> AMP + Diphosphate + Pantothenate (R02473, EC 6.3.2.1). Catalysed by pantoate--beta-alanine ligase: Veis_0029.

Reaction sequence 18 (genes listed for only part of it)
1) Dimethylallyl diphosphate + Isopentenyl diphosphate <=> Geranyl diphosphate. Dimethylallyl diphosphate + Isopentenyl diphosphate <=> Diphosphate + Geranyl diphosphate (R01658, EC 2.5.1.1). Catalysed by farnesyl diphosphate synthase: Veis_3282.
2) Geranyl diphosphate + Isopentenyl diphosphate <=> trans,trans-Farnesyl diphosphate. Geranyl diphosphate + Isopentenyl diphosphate <=> Diphosphate + trans,trans-Farnesyl diphosphate (R02003, EC 2.5.1.10). Catalysed by farnesyl diphosphate synthase: Veis_3282.
3) trans,trans-Farnesyl diphosphate + Isopentenyl diphosphate <=> Geranylgeranyl diphosphate. Reaction R02061. No gene is listed for this step.

Further reactions
* 3-Oxo-OPC8-CoA <=> OPC6-CoA. OPC6-CoA + Acetyl-CoA <=> CoA + 3-Oxo-OPC8-CoA (R07891, EC 2.3.1.16). Catalysed by acetyl-CoA acyltransferase: Veis_1791, Veis_4193, Veis_4960.
* 3-Oxo-OPC6-CoA <=> OPC4-CoA. OPC4-CoA + Acetyl-CoA <=> CoA + 3-Oxo-OPC6-CoA (R07895, EC 2.3.1.16). Catalysed by acetyl-CoA acyltransferase: Veis_1791, Veis_4193, Veis_4960.
* 3-Oxo-OPC4-CoA <=> (+)-7-Isojasmonic acid CoA. (+)-7-Isojasmonic acid CoA + Acetyl-CoA <=> CoA + 3-Oxo-OPC4-CoA (R07899, EC 2.3.1.16). Catalysed by acetyl-CoA acyltransferase: Veis_1791, Veis_4193, Veis_4960.
* Geranylgeranyl diphosphate <=> Prephytoene diphosphate. 2 Geranylgeranyl diphosphate <=> Diphosphate + Prephytoene diphosphate (R02065, EC 2.5.1.32). Catalysed by 15-cis-phytoene synthase: Veis_0070.
* Prephytoene diphosphate <=> 15-cis-Phytoene. Prephytoene diphosphate <=> Diphosphate + 15-cis-Phytoene (R04218, EC 2.5.1.32). Catalysed by 15-cis-phytoene synthase: Veis_0070.
* Acetyl-CoA <=> Acetoacetyl-CoA. 2 Acetyl-CoA <=> CoA + Acetoacetyl-CoA (R00238, EC 2.3.1.16, 2.3.1.9). Catalysed by acetyl-CoA C-acetyltransferase: Veis_1331, Veis_1791, Veis_3818, Veis_4193, Veis_4458, Veis_4960.
* 2-Succinylbenzoyl-CoA <=> 1,4-Dihydroxy-2-naphthoyl-CoA. 2-Succinylbenzoyl-CoA <=> 1,4-Dihydroxy-2-naphthoyl-CoA + H2O (R07263, EC 4.1.3.36). Catalysed by naphthoate synthase: Veis_0222.
* 1,4-Dihydroxy-2-naphthoyl-CoA <=> 1,4-Dihydroxy-2-naphthoate. 1,4-Dihydroxy-2-naphthoyl-CoA + H2O <=> 1,4-Dihydroxy-2-naphthoate + CoA (R07262, EC 3.1.2.28). Catalysed by 1,4-dihydroxy-2-naphthoyl-CoA hydrolase: Veis_0548.
* 2-Phosphoglycolate <=> Glycolate. 2-Phosphoglycolate + H2O <=> Glycolate + Orthophosphate (R01334, EC 3.1.3.18). Catalysed by phosphoglycolate phosphatase: Veis_4786.
* Glycolate + Oxygen <=> Glyoxylate + Hydrogen peroxide (R00475, EC 1.1.3.15). Catalysed by glycolate dehydrogenase FAD-linked subunit: Veis_0625; glycolate dehydrogenase FAD-binding subunit: Veis_3312; glycolate dehydrogenase iron-sulfur subunit: Veis_3311.
* Glyoxylate + L-Glutamate <=> 2-Oxoglutarate + Glycine. Glycine + 2-Oxoglutarate <=> Glyoxylate + L-Glutamate (R00372, EC 2.6.1.-). Catalysed by 2-aminoadipate transaminase: Veis_0362, Veis_1762.
* Glycine <=> L-Serine. 5,10-Methylenetetrahydrofolate + Glycine + H2O <=> Tetrahydrofolate + L-Serine (R00945, EC 2.1.2.1). Catalysed by glycine hydroxymethyltransferase: Veis_4246.
* Hydroxypyruvate <=> D-Glycerate. D-Glycerate + NAD+ <=> Hydroxypyruvate + NADH + H+ (R01388, EC 1.1.1.81). Catalysed by glyoxylate/hydroxypyruvate/2-ketogluconate reductase: Veis_2069; glyoxylate/hydroxypyruvate reductase: Veis_0512.
* Hydroxypyruvate <=> D-Glycerate. D-Glycerate + NADP+ <=> Hydroxypyruvate + NADPH + H+ (R01392, EC 1.1.1.79, 1.1.1.81). Catalysed by glyoxylate/hydroxypyruvate/2-ketogluconate reductase: Veis_2069; glyoxylate/hydroxypyruvate reductase: Veis_0512.
* Glycine <=> Ammonia. Glycine + Tetrahydrofolate + NAD+ <=> 5,10-Methylenetetrahydrofolate + Ammonia + CO2 + NADH + H+ (R01221, EC 1.4.1.27). Catalysed by glycine cleavage system P protein (glycine dehydrogenase): Veis_3959; glycine cleavage system P protein (glycine dehydrogenase) subunit 1: Veis_2459; glycine cleavage system P protein (glycine dehydrogenase) subunit 2: Veis_2458; dihydrolipoyl dehydrogenase: Veis_1917, Veis_3977; glycine cleavage system T protein (aminomethyltransferase): Veis_3957; glycine cleavage system H protein: Veis_3958.
* Demethylmenaquinol <=> Menaquinol. Demethylmenaquinol + S-Adenosyl-L-methionine <=> Menaquinol + S-Adenosyl-L-homocysteine (R09736, EC 2.1.1.163). Catalysed by demethylmenaquinone methyltransferase / 2-methoxy-6-polyprenyl-1,4-benzoquinol methylase: Veis_1318.
* D-Mannose 6-phosphate <=> D-Mannose 1-phosphate (R01818, EC 5.4.2.8). Catalysed by phosphomannomutase: Veis_2559.
* L-Galactose <=> L-Galactono-1,4-lactone. L-Galactose + NAD+ <=> L-Galactono-1,4-lactone + NADH + H+ (R07675, EC 1.1.1.122). Catalysed by D-threo-aldose 1-dehydrogenase: Veis_0846.
* Uroporphyrinogen III <=> Precorrin 2. 2 S-Adenosyl-L-methionine + Uroporphyrinogen III <=> 2 S-Adenosyl-L-homocysteine + Precorrin 2 (R03194, EC 2.1.1.107). Catalysed by uroporphyrin-III C-methyltransferase: Veis_2292; uroporphyrin-III C-methyltransferase: Veis_1038.
* Anthraniloyl-CoA <=> 2-Methylquinolin-4-ol. Anthraniloyl-CoA + 2 Malonyl-CoA <=> 2-Methylquinolin-4-ol + 3 CO2 + 3 CoA (R12049, EC 2.3.1.-). Catalysed by acyl carrier protein: Veis_3249.
* Indoleglycerol phosphate <=> Indole. Indoleglycerol phosphate <=> Indole + D-Glyceraldehyde 3-phosphate (R02340, EC 4.2.1.20). Catalysed by tryptophan synthase alpha chain: Veis_4867; tryptophan synthase beta chain: Veis_4868; tryptophan synthase beta chain: Veis_1286.
* L-Methionine <=> S-Adenosyl-L-methionine. Orthophosphate + Diphosphate + S-Adenosyl-L-methionine <=> ATP + L-Methionine + H2O (R00177, EC 2.5.1.6). Catalysed by S-adenosylmethionine synthetase: Veis_4844.
* O-Phospho-L-serine <=> N-[(2S)-2-Amino-2-carboxyethyl]-L-glutamate. O-Phospho-L-serine + L-Glutamate <=> N-[(2S)-2-Amino-2-carboxyethyl]-L-glutamate + Orthophosphate (R11705, EC 2.5.1.140). Catalysed by N-(2-amino-2-carboxyethyl)-L-glutamate synthase: Veis_1207.
* L-Tryptophan <=> Tryptamine. L-Tryptophan <=> Tryptamine + CO2 (R00685, EC 4.1.1.105, 4.1.1.28). Catalysed by aromatic-L-amino-acid/L-tryptophan decarboxylase: Veis_4529.
* Prephenate <=> L-Arogenate. Oxaloacetate + L-Arogenate <=> L-Aspartate + Prephenate (R01731, EC 2.6.1.57). Catalysed by aromatic-amino-acid transaminase: Veis_2370.
* L-Arogenate <=> L-Phenylalanine. L-Arogenate <=> L-Phenylalanine + H2O + CO2 (R00691, EC 4.2.1.51). Catalysed by chorismate mutase / prephenate dehydratase: Veis_3121.
* L-Glutamate + L-Cysteine => gamma-L-Glutamyl-L-cysteine. ATP + L-Glutamate + L-Cysteine <=> ADP + Orthophosphate + gamma-L-Glutamyl-L-cysteine (R00894, EC 6.3.2.2). Catalysed by glutamate---cysteine ligase: Veis_0551, Veis_1252.
* trans,trans-Farnesyl diphosphate <=> di-trans,poly-cis-Undecaprenyl diphosphate. trans,trans-Farnesyl diphosphate + 8 Isopentenyl diphosphate <=> di-trans,poly-cis-Undecaprenyl diphosphate + 8 Diphosphate (R06447, EC 2.5.1.31). Catalysed by undecaprenyl diphosphate synthase: Veis_1442.
* trans,trans-Farnesyl diphosphate <=> all-trans-Octaprenyl diphosphate. trans,trans-Farnesyl diphosphate + 5 Isopentenyl diphosphate <=> all-trans-Octaprenyl diphosphate + 5 Diphosphate (R09248, EC 2.5.1.90). Catalysed by octaprenyl-diphosphate synthase: Veis_3918.
* S-Farnesyl protein <=> Protein C-terminal S-farnesyl-L-cysteine. S-Farnesyl protein + H2O <=> Protein C-terminal S-farnesyl-L-cysteine + Peptide (R09845, EC 3.4.24.84). Catalysed by STE24 endopeptidase: Veis_0323.
* Acyl-carrier protein + Malonyl-CoA <=> Malonyl-[acyl-carrier protein]. Malonyl-CoA + Acyl-carrier protein <=> CoA + Malonyl-[acyl-carrier protein] (R01626, EC 2.3.1.39). Catalysed by [acyl-carrier-protein] S-malonyltransferase: Veis_2546, Veis_2890, Veis_3251.
* Acetyl-CoA <=> Malonyl-CoA. ATP + Acetyl-CoA + HCO3- <=> ADP + Orthophosphate + Malonyl-CoA (R00742, EC 6.4.1.2). Catalysed by acetyl-CoA carboxylase, biotin carboxylase subunit: Veis_1490, Veis_4579; acetyl-CoA carboxylase carboxyl transferase subunit alpha: Veis_4938; acetyl-CoA carboxylase carboxyl transferase subunit beta: Veis_4866; acetyl-CoA carboxylase biotin carboxyl carrier protein: Veis_1489, Veis_4578.
* Acetaldehyde <=> Acetate. Acetaldehyde + NAD+ + H2O <=> Acetate + NADH + H+ (R00710, EC 1.2.1.3). Catalysed by aldehyde dehydrogenase (NAD+): Veis_2689, Veis_3004, Veis_3509, Veis_4500.
* Acetate <=> Acetyl-CoA. ATP + Acetate + CoA <=> AMP + Diphosphate + Acetyl-CoA (R00235, EC 6.2.1.1). Catalysed by acetyl-CoA synthetase: Veis_3218.
* Propanoyl-CoA + Acetyl-CoA <=> 2-Methylacetoacetyl-CoA. Propanoyl-CoA + Acetyl-CoA <=> CoA + 2-Methylacetoacetyl-CoA (R00927, EC 2.3.1.16). Catalysed by acetyl-CoA acyltransferase: Veis_1791, Veis_4193, Veis_4960.
* Acetaldehyde <=> Acetate. Acetaldehyde + NADP+ + H2O <=> Acetate + NADPH + H+ (R00711, EC 1.2.1.-). Catalysed by aldehyde dehydrogenase: Veis_3514.

The pathway described above: Biosynthesis of secondary metabolites - Verminephrobacter eiseniae
KEGG pathway vei01110
Class: Pathway map
